One subsystem of EMBL GEMs Sphingomonas wittichii YR128, a genome-scale metabolic model of Sphingomonas wittichii YR128: 13 reactions and 18 genes.
The model file names no subsystems; reactions are grouped by the subsystem or pathway that their identifiers have in BiGG, VMH, KEGG or MetaCyc, so a group may be only a fragment of its pathway.

1. Aspartate kinase, EC 2.7.2.4
   L-Aspartate + ATP <=> 4-Phospho-L-aspartate + ADP  (cytosol)
   Genes: WP_037524156.1

2. Aspartate-semialdehyde dehydrogenase, EC 1.2.1.11
   L-Aspartate 4-semialdehyde + Nicotinamide adenine dinucleotide phosphate + Phosphate <=> 4-Phospho-L-aspartate + H+ + Nicotinamide adenine dinucleotide phosphate - reduced  (cytosol)
   Genes: WP_037522944.1

3. L-allo-threonine dehydrogenase, EC 1.1.1.381
   L-Allo-threonine + Nicotinamide adenine dinucleotide phosphate <=> L-2-Amino-3-oxobutanoate + H+ + Nicotinamide adenine dinucleotide phosphate - reduced  (cytosol)
   Genes: WP_037525392.1 or WP_037529675.1

4. Homoserine dehydrogenase (NADPH), EC 1.1.1.3
   L-Homoserine + Nicotinamide adenine dinucleotide phosphate <=> L-Aspartate 4-semialdehyde + H+ + Nicotinamide adenine dinucleotide phosphate - reduced  (cytosol)
   Genes: WP_037529617.1

5. Dihydrodipicolinate synthase
   L-Aspartate 4-semialdehyde + Pyruvate => 2,3-Dihydrodipicolinate + H+ + 2 H2O  (cytosol)
   Genes: WP_037527614.1

6. Dihydrodipicolinate reductase (NADPH), EC 1.3.1.26
   2,3-Dihydrodipicolinate + H+ + Nicotinamide adenine dinucleotide phosphate - reduced => Nicotinamide adenine dinucleotide phosphate + 2,3,4,5-Tetrahydrodipicolinate  (cytosol)
   Genes: WP_037526127.1

7. Tetrahydrodipicolinate succinylase, EC 2.3.1.117
   H2O + Succinyl-CoA + 2,3,4,5-Tetrahydrodipicolinate => Coenzyme A + N-Succinyl-2-L-amino-6-oxoheptanedioate  (cytosol)
   Genes: WP_037525575.1

8. Succinyldiaminopimelate transaminase, EC 2.6.1.17
   2-Oxoglutarate + N-Succinyl-LL-2,6-diaminoheptanedioate <=> L-Glutamate + N-Succinyl-2-L-amino-6-oxoheptanedioate  (cytosol)
   Genes: WP_037524319.1 or WP_037527753.1

9. Homoserine kinase, EC 2.7.1.39
   ATP + L-Homoserine => ADP + H+ + O-Phospho-L-homoserine  (cytosol)
   Genes: WP_037522653.1

10. Threonine synthase, EC 4.2.3.1
   H2O + O-Phospho-L-homoserine => Phosphate + L-Threonine  (cytosol)
   Genes: WP_037522469.1 or WP_037528387.1

11. Succinyl-diaminopimelate desuccinylase, EC 3.5.1.18
   H2O + N-Succinyl-LL-2,6-diaminoheptanedioate => LL-2,6-Diaminoheptanedioate + Succinate  (cytosol)
   Genes: WP_037526065.1 or WP_037527510.1

12. Diaminopimelate epimerase, EC 5.1.1.7
   LL-2,6-Diaminoheptanedioate <=> Meso-2,6-Diaminoheptanedioate  (cytosol)
   Genes: WP_037524972.1

13. Diaminopimelate decarboxylase, EC 4.1.1.20
   Meso-2,6-Diaminoheptanedioate + H+ => CO2 + L-Lysine  (cytosol)
   Genes: WP_037523225.1 or WP_037525581.1

Genes: WP_037522944.1, WP_037524156.1, WP_037525392.1, WP_037529675.1, WP_037523225.1, WP_037525581.1, WP_037524972.1, WP_037526127.1, WP_037527614.1, WP_037529617.1, WP_037522653.1, WP_037526065.1, WP_037527510.1, WP_037524319.1, WP_037527753.1, WP_037525575.1, WP_037522469.1, WP_037528387.1

Subsystem: Threonine and Lysine Metabolism